Glycerophospholipid metabolism in Sulfurihydrogenibium azorense (strain Az-Fu1 / DSM 15241 / OCM 825)
Subsystem of Path2Models BMID000000140214, a genome-scale metabolic model of Sulfurihydrogenibium azorense (strain Az-Fu1 / DSM 15241 / OCM 825). It holds 8 reactions and 17 genes.
The model assigns no subsystems; reactions are grouped by the KEGG pathway of their KEGG reaction, so a group may be only a fragment of its pathway. Arrows are two-way because the pipeline did not curate directions.

- H(+) + NADH(2-) + glycerone phosphate <=> sn-glycerol 3-phosphate(2-) + NAD(+) in the intracellular. sn-Glycerol-3-phosphate:NAD+ 2-oxidoreductase (EC 1.1.1.261, 1.1.1.8, 1.1.1.94), encoded by SULAZ_0014. KEGG R00842.
- CoA + 1-acyl-sn-glycerol 3-phosphate <=> acyl-CoA + sn-glycerol 3-phosphate(2-) in the intracellular. acyl-CoA:sn-glycerol-3-phosphate 1-O-acyltransferase (EC 2.3.1.15), encoded by SULAZ_1187 or SULAZ_1567 or MetaCyc_GHRE_1564_MONOMER. KEGG R00851.
- a 1,2-diacylglycerol-3-phosphate + CoA <=> 1-acyl-sn-glycerol 3-phosphate + acyl-CoA in the intracellular. acyl-CoA:1-acyl-sn-glycerol-3-phosphate 2-O-acyltransferase (EC 2.3.1.51), encoded by SULAZ_0296. KEGG R02241.
- H(+) + NADPH + glycerone phosphate <=> NADP(+) + sn-glycerol 3-phosphate(2-) in the intracellular. sn-Glycerol-3-phosphate:NADP+ 2-oxidoreductase (EC 1.1.1.261, 1.1.1.94), encoded by SULAZ_0014 or MetaCyc_GHRE_12_MONOMER. KEGG R00844.
- H2O + 3-(3-sn-phosphatidyl)-sn-glycerol 1-phosphate <=> sn-glycerol 3-phosphate(2-) + phosphate in the intracellular. Phosphatidylglycerophosphate phosphohydrolase (EC 3.1.3.27), encoded by SULAZ_0134 or MetaCyc_GHRE_132_MONOMER. KEGG R02029.
- H(+) + CMP + 3-(3-sn-phosphatidyl)-sn-glycerol 1-phosphate <=> a CDP-diacylglycerol + sn-glycerol 3-phosphate(2-) in the intracellular. CDP-diacylglycerol:sn-glycerol-3-phosphate 3-phosphatidyltransferase (EC 2.7.8.5), encoded by SULAZ_0786 or SULAZ_1188 or SULAZ_1542 or MetaCyc_GHRE_1539_MONOMER or MetaCyc_GHRE_785_MONOMER or MetaCyc_GHRE_1187_MONOMER. KEGG R01801.
- H(+) + diphosphate(3-) + a CDP-diacylglycerol <=> H(+) + a 1,2-diacylglycerol-3-phosphate + CTP(3-) in the intracellular. CTP:phosphatidate cytidyltransferase (EC 2.7.7.41), encoded by SULAZ_1657 or MetaCyc_GHRE_1655_MONOMER. KEGG R01799.
- 2-acyl-sn-glycero-3-phosphoethanolamine + acyl-[acyl-carrier protein] <=> sn-glycero-3-phosphoethanolamine zwitterion + holo-[acyl-carrier protein] in the intracellular. 2-Acyl-sn-glycero-3-phosphoethanolamine O-acyltransferase (EC 2.3.1.40), encoded by MetaCyc_GHRE_294_MONOMER. KEGG R04864.

Genes: SULAZ_0296, SULAZ_1187, SULAZ_1567, MetaCyc_GHRE_1564_MONOMER, SULAZ_0014, MetaCyc_GHRE_12_MONOMER, SULAZ_0134, MetaCyc_GHRE_132_MONOMER, SULAZ_1657, MetaCyc_GHRE_1655_MONOMER, SULAZ_0786, SULAZ_1188, SULAZ_1542, MetaCyc_GHRE_1539_MONOMER, MetaCyc_GHRE_785_MONOMER, MetaCyc_GHRE_1187_MONOMER, MetaCyc_GHRE_294_MONOMER